One subsystem of BF (cumbof/muODE), a genome-scale metabolic model of an organism or community that the file does not name: 4 reactions and 3 genes.

- ATP + L-Aspartate <=> ADP + 4-Phospho-L-aspartate in the cytosol. ATP:L-aspartate 4-phosphotransferase (EC 2.7.2.4), encoded by CR626927_1_2818 or CR626927_1_531.
- Phosphate + NADP + L-Aspartate4-semialdehyde <=> H+ + NADPH + 4-Phospho-L-aspartate in the cytosol. L-Aspartate-4-semialdehyde:NADP+ oxidoreductase (phosphorylating) (EC 1.2.1.11), encoded by CR626927_1_367.
- H+ + NADH + L-Aspartate4-semialdehyde => NAD + L-Homoserine in the cytosol. L-Homoserine:NAD+ oxidoreductase (EC 1.1.1.3), encoded by CR626927_1_531.
- H+ + NADPH + L-Aspartate4-semialdehyde => NADP + L-Homoserine in the cytosol. L-Homoserine:NADP+ oxidoreductase (EC 1.1.1.3), encoded by CR626927_1_531.

Subsystem: L-homoserine biosynthesis